AGORA 1.03 Bacillus thuringiensis serovar thuringiensis str. T01001: Histidine metabolism
Organism: Bacillus thuringiensis serovar thuringiensis str. T01001
16 reactions and 24 genes.

- ATP + 5-Phospho-alpha-D-ribose 1-diphosphate -> Diphosphate + 1-(5-Phosphoribosyl)-ATP in the cytosol. ATP phosphoribosyltransferase (EC 2.4.2.17), encoded by 527025.3.peg.3104 or 527025.3.peg.3108 or 527025.3.peg.3109.
- H2O + 1-(5-Phosphoribosyl)-ATP -> H+ + Diphosphate + 1-(5-Phosphoribosyl)-AMP in the cytosol. phosphoribosyl-ATP pyrophosphatase (EC 3.6.1.31), encoded by g.2101.peg.2210 and g.2101.peg.2071.
- H2O + 1-(5-Phosphoribosyl)-AMP -> 1-(5-Phosphoribosyl)-5-[(5-phosphoribosylamino)methylideneamino]imidazole-4-carboxamide in the cytosol. phosphoribosyl-AMP cyclohydrolase (EC 3.5.4.19), encoded by (g.2101.peg.2071 and g.2101.peg.2210) or g.2101.peg.3814.
- 1-(5-Phosphoribosyl)-5-[(5-phosphoribosylamino)methylideneamino]imidazole-4-carboxamide <-> 5-[(5-phospho-1-deoxyribulos-1-ylamino)methylideneamino]-1-(5-phosphoribosyl)imidazole-4-carboxamide in the cytosol. 1-(5-phosphoribosyl)-5-[(5-phosphoribosylamino)methylideneamino)imidazole-4-carboxamide isomerase (EC 5.3.1.16), encoded by g.2101.peg.2328.
- L-glutamine + 5-[(5-phospho-1-deoxyribulos-1-ylamino)methylideneamino]-1-(5-phosphoribosyl)imidazole-4-carboxamide -> 5-Amino-1-(5-Phospho-D-ribosyl)imidazole-4-carboxamide + D-erythro-1-(Imidazol-4-yl)glycerol 3-phosphate + L-glutamate(1-) + H+ in the cytosol. Imidazole-glycerol-3-phosphate synthase (EC 2.4.2.-, 4.1.3.-, 4.3.2.), encoded by 527025.3.peg.3105.
- D-erythro-1-(Imidazol-4-yl)glycerol 3-phosphate -> H2O + 3-(Imidazol-4-yl)-2-oxopropyl phosphate in the cytosol. imidazoleglycerol-phosphate dehydratase (EC 4.2.1.19), encoded by 527025.3.peg.3106.
- 2-Oxoglutarate + L-Histidinol phosphate <-> L-glutamate(1-) + 3-(Imidazol-4-yl)-2-oxopropyl phosphate in the cytosol. Histidinol-phosphate aminotransferase (EC 2.6.1.9), encoded by 527025.3.peg.3168 or 527025.3.peg.4495.
- H2O + L-Histidinol phosphate -> L-Histidinol + phosphate in the cytosol. histidinol-phosphatase (EC 3.1.3.15), encoded by 527025.3.peg.3100 or 527025.3.peg.3800.
- H2O + L-Histidinol + 2 NAD+ -> 3 H+ + L-histidine + 2 NADH in the cytosol. histidinol dehydrogenase (EC 1.1.1.23), encoded by 527025.3.peg.3101 or 527025.3.peg.3107.
- L-histidine -> Ammonium + Urocanate in the cytosol. Histidase, encoded by g.2101.peg.4675.
- H2O + Urocanate -> 4-Imidazolone-5-propanoate in the cytosol. Urocanase (EC 4.2.1.49), encoded by g.2101.peg.4724.
- 4-Imidazolone-5-propanoate + H2O -> N-Formimidoyl-L-glutamate + H+ in the cytosol. Imidazolonepropionase (EC 3.5.2, 3.5.2.7), encoded by g.2101.peg.4081 or g.2101.peg.2345.
- N-Formimidoyl-L-glutamate + H2O + H+ -> Formamide + L-glutamate(1-) in the cytosol. formimidoylglutamase (EC 3.5.3.8), encoded by g.2101.peg.4513 or g.2101.peg.6435.
- L-Histidinol + NAD+ <-> H+ + L-Histidinal + NADH in the cytosol. L-histidinol:NAD+ oxidoreductase, encoded by g.2101.peg.2894 or g.2101.peg.2894.
- H2O + L-Histidinal + NAD+ -> 2 H+ + L-histidine + NADH in the cytosol. L-histidinal:NAD+ oxidoreductase, encoded by g.2101.peg.2894 or g.2101.peg.2894.
- H2O + imidazole-4-acetaldehyde + NAD+ -> 2 H+ + imidazol-4-ylacetate + NADH in the cytosol. Imidazole Acetaldeyde Dehydrogenase (EC 1.2.1.3), encoded by g.2101.peg.4831 or g.2101.peg.2427.

Genes: 527025.3.peg.3104, 527025.3.peg.3108, 527025.3.peg.3109, g.2101.peg.4513, g.2101.peg.6435, g.2101.peg.4675, 527025.3.peg.3101, 527025.3.peg.3107, g.2101.peg.2894, 527025.3.peg.3100, 527025.3.peg.3800, 527025.3.peg.3168, 527025.3.peg.4495, 527025.3.peg.3105, 527025.3.peg.3106, g.2101.peg.4831, g.2101.peg.2427, g.2101.peg.4081, g.2101.peg.2345, g.2101.peg.2071, g.2101.peg.2210, g.2101.peg.3814, g.2101.peg.2328, g.2101.peg.4724